Starch and sucrose metabolism in an organism or community that the file does not name
Subsystem of SRR9220042.asm1 (Gibbons-Lab/2021_microbiome_course_data), a genome-scale metabolic model of an organism or community that the file does not name. It holds 14 reactions and 14 genes.
The model file names no subsystems; reactions are grouped by the subsystem or pathway that their identifiers have in BiGG, VMH, KEGG or MetaCyc, so a group may be only a fragment of its pathway.

- Cellobiose 6 phosphate C12H21O14P + H2O -> D-Glucose 6-phosphate + D-Glucose + 2 H+ in the cytosol. 6PHBG_2, encoded by k141_141_56 or k141_194_42.
- H2O + Alpha,alpha'-Trehalose 6-phosphate <-> D-Fructose + D-Glucose 6-phosphate in the cytosol. Beta-fructofuranosidase, encoded by k141_272_21.
- H2O + Maltose 6'-phosphate <-> D-Glucose 6-phosphate + D-Glucose in the cytosol. Maltose 6  phosphate glucosidase (EC 3.2.1.122), encoded by k141_141_56 or k141_272_21.
- Cellobiose + H2O <-> 2 D-Glucose in the cytosol. Beta-glucosidase (EC 3.2.1.21, 3.2.1.74), encoded by k141_39_20 or k141_51_24.
- 4 ADPglucose -> 4 ADP + Glycogen 4 units linear glucan + 4 H+ in the cytosol. Glycogen synthase  ADPGlc   4 units, encoded by k141_301_88.
- Glycogen 4 units linear glucan -> Branching glycogen 4 units in the cytosol. 1 4 alpha glucan branching enzyme  glyg4n   bglyg4n, encoded by k141_301_91.
- Branching glycogen 4 units + 4 Phosphate -> 4 D-Glucose 1-phosphate in the cytosol. Glycogen phosphorylase  4 units, encoded by k141_301_87.
- Branching glycogen 4 units -> Glycogen 4 units linear glucan in the cytosol. Glycogen debranching enzyme  bglyg4n   glyg4n, encoded by k141_301_90.
- Glycogen 4 units linear glucan + 4 Phosphate -> 4 D-Glucose 1-phosphate in the cytosol. Glycogen phosphorylase  4 units, encoded by k141_301_87.
- Branching glycogen 4 units + H2O -> Maltotetraose in the cytosol. Isoamylase, encoded by k141_301_90.
- H2O + Maltose -> 2 D-Glucose in the cytosol. Alpha glucosidase (EC 3.2.1.20), encoded by k141_118_5 or k141_273_12.
- Maltose + Phosphate -> Beta D Glucose 1 phosphate + D-Glucose in the cytosol. Maltose phosphorylase (EC 2.4.1.8), encoded by k141_132_62.
- Beta D Glucose 1 phosphate -> D-Glucose 6-phosphate in the cytosol. PGMT_2, encoded by k141_132_63.
- Maltose + Phosphate -> H2O + Maltose 6'-phosphate in the cytosol. MNXR86162, encoded by k141_150_39.

Genes: k141_141_56, k141_194_42, k141_39_20, k141_51_24, k141_272_21, k141_301_91, k141_301_87, k141_301_88, k141_301_90, k141_118_5, k141_273_12, k141_132_62, k141_150_39, k141_132_63